Squalene and cholesterol synthesis in Streptococcus agalactiae BSU260
Subsystem of AGORA2 Streptococcus agalactiae BSU260, a genome-scale metabolic model of Streptococcus agalactiae BSU260, version 2.01. It holds 7 reactions and 14 genes.

1. (2E,6E)-farnesyl-diphosphate diphosphate-lyase(alpha-farnesene-forming) (FDPDPL)
   Farnesyl diphosphate <=> alpha-Farnesene + Diphosphate  (cytosol)
   Genes: WP_001269901.1 or SAG0100_RS111860

2. Hydroxymethylglutaryl CoA reductase (ir) (HMGCOARxi), EC 1.1.1.88
   2 H+ + Hydroxymethylglutaryl-CoA + 2 NADH => CoA + (R)-mevalonate + 2 NAD+  (cytosol)
   Genes: SAG0100_RS121845

3. Mevalonate Kinase (ATP) Cytosol (MEVK1c)
   ATP + (R)-mevalonate => (R)-5-phosphonatomevalonate(3-) + ADP + H+  (cytosol)
   Genes: (WP_000659719.1 or SAG0100_RS121890) or (WP_000164268.1 or SAG0100_RS113270)

4. Phosphomevalonate Kinase, Cytosol (PMEVKc)
   (R)-5-phosphonatomevalonate(3-) + ATP => (R)-5-Diphosphomevalonate + ADP  (cytosol)
   Genes: WP_000241520.1 or SAG0100_RS121880

5. Diphosphomevalonate Decarboxylase, Cytosol (DPMVDc)
   (R)-5-Diphosphomevalonate + ATP => ADP + CO2 + Isopentenyl diphosphate + phosphate  (cytosol)
   Genes: SAG0100_RS121885 or WP_000348826.1

6. Isopentenyl-Diphosphate D-Isomerase (IPDDI), EC 5.3.3.2
   Isopentenyl diphosphate <=> Dimethylallyl diphosphate  (cytosol)
   Genes: SAG0100_RS121875

7. Hydroxymethylglutaryl CoA synthase (HMGCOAS), EC 2.3.3.10
   CoA + H+ + Hydroxymethylglutaryl-CoA <=> Acetoacetyl-CoA + Acetyl-CoA + H2O  (cytosol)
   Genes: SAG0100_RS121840 or WP_001244949.1

Genes: SAG0100_RS121885, WP_000348826.1, WP_001269901.1, SAG0100_RS111860, SAG0100_RS121845, SAG0100_RS121840, WP_001244949.1, SAG0100_RS121875, WP_000659719.1, SAG0100_RS121890, WP_000164268.1, SAG0100_RS113270, WP_000241520.1, SAG0100_RS121880